# Phosphotransferase system (PTS) - Thermotoga sp. Cell2
KEGG pathway thz02060
Organism: Thermotoga sp. Cell2 (Prokaryotes > Bacteria > Thermotogota > Thermotoga)
Projected from a reference pathway through KEGG orthologs, so not all of it need apply to this organism.
Only part of this genome's gene assignments is listed here.
Class: Environmental Information Processing > Membrane transport

The phosphoenolpyruvate (PEP)-dependent phosphotransferase system (PTS) is a major mechanism used by bacteria for uptake of carbohydrates, particularly hexoses, hexitols, and disaccharides, where the source of energy is from PEP. The PTS consists of two general components, enzyme I (EI) and histidine phosphocarrier protein (HPr), and of membrane-bound sugar specific permeases (enzymes II). Each enzyme II (EII) complex consists of one or two hydrophobic integral membrane domains (domains C and D) and two hydrophilic domains (domains A and B). EII complexes may exist as distinct proteins or as a single multidomain protein. The PTS catalyzes the uptake of carbohydrates and their conversion into their respective phosphoesters during transport. There are four successive phosphoryl transfers in the PTS. Initial autophosphorylation of EI, using PEP as a substrate, is followed by transfer of the phosphoryl group from EI to HPr. EIIA catalyzes the self-phosphoryl transfer from HPr after which the phosphoryl group is transferred to histidine or cysteine residues of EIIB. The sugar is transported through the membrane-bound EIIC and is phosphorylated by the appropriate sugar-specific EIIB.

Interactions and regulation (reference wiring, genes placed by orthology):
* CELL2_00525 [fruK] is linked to beta-D-Fructose 1,6-bisphosphate (relation type not given).

Genes:
* CELL2_00525: 1-phosphofructokinase [K00882; EC 2.7.1.56]
